Organism: Homo sapiens
Category: Metabolic

Description:
A triglyceride (TG, triacylglycerol, TAG, or triacylglyceride) is an ester derived from glycerol and three fatty acids. Triglycerides are the main constituents of body fat in humans and other animals, as well as vegetable fat. They are also present in the blood to enable the bidirectional transference of adipose fat and blood glucose from the liver, and are a major component of human skin oils. (Wikipedia) De novo biosynthesis of triglycerides is also known as the phosphatidic acid pathway, and it is mainly associated with the liver and adipose tissue. All membrane-localized enzymes are coloured dark green in the image. First, dihydroxyacetone phosphate (or glycerone phosphate) from glycolysis is used by the cytosolic enzyme glycerol-3-phosphate dehydrogenase [NAD(+)] to synthesize sn-glycerol 3-phosphate. Second, the mitochondrial outer membrane enzyme glycerol-3-phosphate acyltransferase esterifies an acyl-group to the sn-1 position of sn-glycerol 3-phosphate to form 1-acyl-sn-glycerol 3-phosphate (lysophosphatidic acid or LPA). The next three steps are localized to the endoplasmic reticulum membrane. The enzyme 1-acyl-sn-glycerol-3-phosphate acyltransferase converts LPA into phosphatidic acid (1,2-diacyl-sn-glycerol 3-phosphate) by esterifying an acyl-group to the sn-2 position of the glycerol backbone. Next, magnesium-dependent phosphatidate phosphatase catalyzes the conversion of phosphatidic acid into diacylglycerol. Last, the enzyme diacylglycerol O-acyltransferase synthesizes triacylglycerol from diacylglycerol and a fatty acyl-CoA.

Reactions:
1. NADH + Dihydroxyacetone phosphate + Hydrogen Ion => NAD + Glycerol 3-phosphate; catalyst: Glycerol-3-phosphate dehydrogenase [NAD(+)], cytoplasmic (GPD1)
2. Isoeicosanoyl-CoA + Glycerol 3-phosphate => Coenzyme A + LPA(i-20:0/0:0); catalyst: Glycerol-3-phosphate acyltransferase 1, mitochondrial (GPAM)
3. LPA(i-20:0/0:0) + Docosanoyl-CoA => Coenzyme A + PA(i-20:0/22:0); catalyst: 1-acyl-sn-glycerol-3-phosphate acyltransferase alpha (AGPAT1)
4. Water + PA(i-20:0/22:0) => DG(i-20:0/22:0/0:0) + Phosphate; catalyst: Phosphatidate phosphatase LPIN1 (LPIN1)
5. DG(i-20:0/22:0/0:0) + Isoheneicosanoyl-CoA => Coenzyme A + TG(i-20:0/22:0/i-21:0); catalyst: Diacylglycerol O-acyltransferase 1 (DGAT1)

Linked pathways:
Glycolysis via Dihydroxyacetone phosphate

Proteins:
Glycerol-3-phosphate acyltransferase 1, mitochondrial (GPAM, Q9HCL2); Glycerol-3-phosphate dehydrogenase [NAD(+)], cytoplasmic (GPD1, P21695); 1-acyl-sn-glycerol-3-phosphate acyltransferase alpha (AGPAT1, Q99943); Diacylglycerol O-acyltransferase 1 (DGAT1, O75907); Phosphatidate phosphatase LPIN1 (LPIN1, Q14693)

Metabolites:
Coenzyme A; DG(i-20:0/22:0/0:0); Dihydroxyacetone phosphate; Docosanoyl-CoA; Glycerol 3-phosphate; Hydrogen Ion; Isoeicosanoyl-CoA; Isoheneicosanoyl-CoA; LPA(i-20:0/0:0); NAD; NADH; PA(i-20:0/22:0); Phosphate; TG(i-20:0/22:0/i-21:0); Water

References:
PMID 18238778, PMID 21873652, PMID 16214399, PMID 8944226, PMID 24549054, PMID 7772607, PMID 14702039, PMID 17974005

Pathway: De Novo Triacylglycerol Biosynthesis TG(i-20:0/22:0/i-21:0) (SMP0040182, PW041086)